A KEGG organism pathway
Organism: Cyanobacterium sp. DS4 (Prokaryotes > Bacteria > Cyanobacteriota > Cyanobacterium)
Derived from the reference map by orthology, which does not show that the pathway is active here.
Only part of this genome's gene assignments is listed here.

Reactions
- Isochorismate => 2-Succinyl-5-enolpyruvyl-6-hydroxy-3-cyclohexene-1-carboxylate. Isochorismate + 2-Oxoglutarate <=> 2-Succinyl-5-enolpyruvyl-6-hydroxy-3-cyclohexene-1-carboxylate + CO2 (R08165, EC 2.2.1.9). Catalysed by 2-succinyl-5-enolpyruvyl-6-hydroxy-3-cyclohexene-1-carboxylate synthase: menD (Dongsha4_15025).
- (1R,6R)-6-Hydroxy-2-succinylcyclohexa-2,4-diene-1-carboxylate => 2-Succinylbenzoate. 2-Succinylbenzoate + H2O <=> (1R,6R)-6-Hydroxy-2-succinylcyclohexa-2,4-diene-1-carboxylate (R04031, EC 4.2.1.113). Catalysed by o-succinylbenzoate synthase: menC (Dongsha4_18180).
- 2-Succinylbenzoyl-CoA <=> 1,4-Dihydroxy-2-naphthoyl-CoA. 2-Succinylbenzoyl-CoA <=> 1,4-Dihydroxy-2-naphthoyl-CoA + H2O (R07263, EC 4.1.3.36). Catalysed by naphthoate synthase: menB (Dongsha4_13840).
- 2-Carboxy-1,4-naphthoquinone + Phytyl diphosphate => 2-Phytyl-1,4-naphthoquinone. Phytyl diphosphate + 2-Carboxy-1,4-naphthoquinone <=> 2-Phytyl-1,4-naphthoquinone + Diphosphate + CO2 (R12255, EC 2.5.1.130). Catalysed by 2-carboxy-1,4-naphthoquinone phytyltransferase: menA (Dongsha4_10835).
- Demethylphylloquinol => Phylloquinol. Demethylphylloquinol + S-Adenosyl-L-methionine <=> Phylloquinol + S-Adenosyl-L-homocysteine (R04994, EC 2.1.1.329). Catalysed by demethylphylloquinol methyltransferase: ubiE (Dongsha4_08145).

The pathway described above: Ubiquinone and other terpenoid-quinone biosynthesis - Cyanobacterium sp. DS4
KEGG pathway cyd00130
Class: Metabolism > Metabolism of cofactors and vitamins
